Pathway: Metabolic pathways - Vogesella sp. XCS3 (part 1 of 5)
KEGG pathway vox01100
Organism: Vogesella sp. XCS3 (Prokaryotes > Bacteria > Betaproteobacteria > Vogesella)
Genes are placed on KEGG's reference pathway by orthology. The organism may not use every step.
Only part of this genome's gene assignments is listed here.
Class: Pathway map

[Fatty acid biosynthesis, elongation (module M00083, complete in this genome)]
Step 1: Acetyl-[acyl-carrier protein] + Malonyl-[acyl-carrier protein] <=> Acetoacetyl-[acp]. Acetyl-[acyl-carrier protein] + Malonyl-[acyl-carrier protein] <=> Acetoacetyl-[acp] + CO2 + Acyl-carrier protein (R04355, EC 2.3.1.179). Catalysed by 3-oxoacyl-[acyl-carrier-protein] synthase II: fabF (LCH97_00030).
Step 2: Acetoacetyl-[acp] <=> (3R)-3-Hydroxybutanoyl-[acyl-carrier protein]. (3R)-3-Hydroxybutanoyl-[acyl-carrier protein] + NADP+ <=> Acetoacetyl-[acp] + NADPH + H+ (R04533, EC 1.1.1.100). Catalysed by 3-oxoacyl-[acyl-carrier protein] reductase: fabG (LCH97_00020), fabG (LCH97_16915).
Step 3: (3R)-3-Hydroxybutanoyl-[acyl-carrier protein] <=> But-2-enoyl-[acyl-carrier protein]. (3R)-3-Hydroxybutanoyl-[acyl-carrier protein] <=> But-2-enoyl-[acyl-carrier protein] + H2O (R04428, EC 4.2.1.59). Catalysed by 3-hydroxyacyl-[acyl-carrier-protein] dehydratase: fabZ (LCH97_04020).
Step 4: But-2-enoyl-[acyl-carrier protein] <=> Butyryl-[acp]. Butyryl-[acp] + NAD+ <=> But-2-enoyl-[acyl-carrier protein] + NADH + H+ (R04429, EC 1.3.1.9). Catalysed by enoyl-[acyl-carrier protein] reductase I: fabI (LCH97_06040), fabI (LCH97_09020). Alternatively: Butyryl-[acp] + NADP+ <=> But-2-enoyl-[acyl-carrier protein] + NADPH + H+ (R04430, EC 1.3.1.10). Catalysed by enoyl-[acyl-carrier protein] reductase I: fabI.
Step 5: Butyryl-[acp] + Malonyl-[acyl-carrier protein] <=> 3-Oxohexanoyl-[acp]. Butyryl-[acp] + Malonyl-[acyl-carrier protein] <=> 3-Oxohexanoyl-[acp] + CO2 + Acyl-carrier protein (R04952, EC 2.3.1.179). Catalysed by 3-oxoacyl-[acyl-carrier-protein] synthase II: fabF.
Step 6: 3-Oxohexanoyl-[acp] <=> (3R)-3-Hydroxyhexanoyl-[acyl-carrier protein]. (3R)-3-Hydroxyhexanoyl-[acyl-carrier protein] + NADP+ <=> 3-Oxohexanoyl-[acp] + NADPH + H+ (R04953, EC 1.1.1.100). Catalysed by 3-oxoacyl-[acyl-carrier protein] reductase: fabG.
Step 7: (3R)-3-Hydroxyhexanoyl-[acyl-carrier protein] <=> trans-Hex-2-enoyl-[acp]. (3R)-3-Hydroxyhexanoyl-[acyl-carrier protein] <=> trans-Hex-2-enoyl-[acp] + H2O (R04954, EC 4.2.1.59). Catalysed by 3-hydroxyacyl-[acyl-carrier-protein] dehydratase: fabZ.
Step 8: trans-Hex-2-enoyl-[acp] <=> Hexanoyl-[acp]. Hexanoyl-[acp] + NAD+ <=> trans-Hex-2-enoyl-[acp] + NADH + H+ (R04955, EC 1.3.1.9). Catalysed by enoyl-[acyl-carrier protein] reductase I: fabI. Alternatively: Hexanoyl-[acp] + NADP+ <=> trans-Hex-2-enoyl-[acp] + NADPH + H+ (R04956, EC 1.3.1.10). Catalysed by enoyl-[acyl-carrier protein] reductase I: fabI.
Step 9: Hexanoyl-[acp] + Malonyl-[acyl-carrier protein] <=> 3-Oxooctanoyl-[acp]. Hexanoyl-[acp] + Malonyl-[acyl-carrier protein] <=> 3-Oxooctanoyl-[acp] + CO2 + Acyl-carrier protein (R04957, EC 2.3.1.179). Catalysed by 3-oxoacyl-[acyl-carrier-protein] synthase II: fabF.
Step 10: 3-Oxooctanoyl-[acp] <=> (3R)-3-Hydroxyoctanoyl-[acyl-carrier protein]. (3R)-3-Hydroxyoctanoyl-[acyl-carrier protein] + NADP+ <=> 3-Oxooctanoyl-[acp] + NADPH + H+ (R04536, EC 1.1.1.100). Catalysed by 3-oxoacyl-[acyl-carrier protein] reductase: fabG.
Step 11: (3R)-3-Hydroxyoctanoyl-[acyl-carrier protein] <=> trans-Oct-2-enoyl-[acp]. (3R)-3-Hydroxyoctanoyl-[acyl-carrier protein] <=> trans-Oct-2-enoyl-[acp] + H2O (R04537, EC 4.2.1.59). Catalysed by 3-hydroxyacyl-[acyl-carrier-protein] dehydratase: fabZ.
Step 12: trans-Oct-2-enoyl-[acp] <=> Octanoyl-[acp]. Octanoyl-[acp] + NAD+ <=> trans-Oct-2-enoyl-[acp] + NADH + H+ (R04958, EC 1.3.1.9). Catalysed by enoyl-[acyl-carrier protein] reductase I: fabI. Alternatively: Octanoyl-[acp] + NADP+ <=> trans-Oct-2-enoyl-[acp] + NADPH + H+ (R04959, EC 1.3.1.10). Catalysed by enoyl-[acyl-carrier protein] reductase I: fabI.
Step 13: Octanoyl-[acp] + Malonyl-[acyl-carrier protein] <=> 3-Oxodecanoyl-[acp]. Octanoyl-[acp] + Malonyl-[acyl-carrier protein] <=> 3-Oxodecanoyl-[acp] + CO2 + Acyl-carrier protein (R04960, EC 2.3.1.179). Catalysed by 3-oxoacyl-[acyl-carrier-protein] synthase II: fabF.
Step 14: 3-Oxodecanoyl-[acp] <=> (3R)-3-Hydroxydecanoyl-[acyl-carrier protein]. (3R)-3-Hydroxydecanoyl-[acyl-carrier protein] + NADP+ <=> 3-Oxodecanoyl-[acp] + NADPH (R04534, EC 1.1.1.100). Catalysed by 3-oxoacyl-[acyl-carrier protein] reductase: fabG.
Step 15: (3R)-3-Hydroxydecanoyl-[acyl-carrier protein] <=> trans-Dec-2-enoyl-[acp]. (3R)-3-Hydroxydecanoyl-[acyl-carrier protein] <=> trans-Dec-2-enoyl-[acp] + H2O (R04535, EC 4.2.1.59). Catalysed by 3-hydroxyacyl-[acyl-carrier-protein] dehydratase: fabZ.
Step 16: trans-Dec-2-enoyl-[acp] <=> Decanoyl-[acp]. Decanoyl-[acp] + NAD+ <=> trans-Dec-2-enoyl-[acp] + NADH + H+ (R04961, EC 1.3.1.9). Catalysed by enoyl-[acyl-carrier protein] reductase I: fabI. Alternatively: Decanoyl-[acp] + NADP+ <=> trans-Dec-2-enoyl-[acp] + NADPH + H+ (R04962, EC 1.3.1.10). Catalysed by enoyl-[acyl-carrier protein] reductase I: fabI.
Step 17: Decanoyl-[acp] + Malonyl-[acyl-carrier protein] <=> 3-Oxododecanoyl-[acp]. Decanoyl-[acp] + Malonyl-[acyl-carrier protein] <=> 3-Oxododecanoyl-[acp] + CO2 + Acyl-carrier protein (R04963, EC 2.3.1.179). Catalysed by 3-oxoacyl-[acyl-carrier-protein] synthase II: fabF.
Step 18: 3-Oxododecanoyl-[acp] <=> (3R)-3-Hydroxydodecanoyl-[acyl-carrier protein]. (3R)-3-Hydroxydodecanoyl-[acyl-carrier protein] + NADP+ <=> 3-Oxododecanoyl-[acp] + NADPH + H+ (R04964, EC 1.1.1.100). Catalysed by 3-oxoacyl-[acyl-carrier protein] reductase: fabG.
Step 19: (3R)-3-Hydroxydodecanoyl-[acyl-carrier protein] <=> trans-Dodec-2-enoyl-[acp]. (3R)-3-Hydroxydodecanoyl-[acyl-carrier protein] <=> trans-Dodec-2-enoyl-[acp] + H2O (R04965, EC 4.2.1.59). Catalysed by 3-hydroxyacyl-[acyl-carrier-protein] dehydratase: fabZ.
Step 20: trans-Dodec-2-enoyl-[acp] <=> Dodecanoyl-[acyl-carrier protein]. Dodecanoyl-[acyl-carrier protein] + NAD+ <=> trans-Dodec-2-enoyl-[acp] + NADH + H+ (R04724, EC 1.3.1.9). Catalysed by enoyl-[acyl-carrier protein] reductase I: fabI. Alternatively: Dodecanoyl-[acyl-carrier protein] + NADP+ <=> trans-Dodec-2-enoyl-[acp] + NADPH + H+ (R04725, EC 1.3.1.10). Catalysed by enoyl-[acyl-carrier protein] reductase I: fabI.
Step 21: Dodecanoyl-[acyl-carrier protein] + Malonyl-[acyl-carrier protein] <=> 3-Oxotetradecanoyl-[acp]. Dodecanoyl-[acyl-carrier protein] + Malonyl-[acyl-carrier protein] <=> 3-Oxotetradecanoyl-[acp] + CO2 + Acyl-carrier protein (R04726, EC 2.3.1.179). Catalysed by 3-oxoacyl-[acyl-carrier-protein] synthase II: fabF.
Step 22: 3-Oxotetradecanoyl-[acp] <=> (3R)-3-Hydroxytetradecanoyl-[acyl-carrier protein]. (3R)-3-Hydroxytetradecanoyl-[acyl-carrier protein] + NADP+ <=> 3-Oxotetradecanoyl-[acp] + NADPH + H+ (R04566, EC 1.1.1.100). Catalysed by 3-oxoacyl-[acyl-carrier protein] reductase: fabG.
Step 23: (3R)-3-Hydroxytetradecanoyl-[acyl-carrier protein] <=> trans-Tetradec-2-enoyl-[acp]. (3R)-3-Hydroxytetradecanoyl-[acyl-carrier protein] <=> trans-Tetradec-2-enoyl-[acp] + H2O (R04568, EC 4.2.1.59). Catalysed by 3-hydroxyacyl-[acyl-carrier-protein] dehydratase: fabZ.
Step 24: trans-Tetradec-2-enoyl-[acp] <=> Tetradecanoyl-[acp]. Tetradecanoyl-[acp] + NAD+ <=> trans-Tetradec-2-enoyl-[acp] + NADH + H+ (R04966, EC 1.3.1.9). Catalysed by enoyl-[acyl-carrier protein] reductase I: fabI. Alternatively: Tetradecanoyl-[acp] + NADP+ <=> trans-Tetradec-2-enoyl-[acp] + NADPH + H+ (R04967, EC 1.3.1.10). Catalysed by enoyl-[acyl-carrier protein] reductase I: fabI.
Step 25: Tetradecanoyl-[acp] + Malonyl-[acyl-carrier protein] <=> 3-Oxohexadecanoyl-[acp]. Tetradecanoyl-[acp] + Malonyl-[acyl-carrier protein] <=> 3-Oxohexadecanoyl-[acp] + CO2 + Acyl-carrier protein (R04968, EC 2.3.1.179). Catalysed by 3-oxoacyl-[acyl-carrier-protein] synthase II: fabF.
Step 26: 3-Oxohexadecanoyl-[acp] <=> (3R)-3-Hydroxypalmitoyl-[acyl-carrier protein]. (3R)-3-Hydroxypalmitoyl-[acyl-carrier protein] + NADP+ <=> 3-Oxohexadecanoyl-[acp] + NADPH + H+ (R04543, EC 1.1.1.100). Catalysed by 3-oxoacyl-[acyl-carrier protein] reductase: fabG.
Step 27: (3R)-3-Hydroxypalmitoyl-[acyl-carrier protein] <=> trans-Hexadec-2-enoyl-[acp]. (3R)-3-Hydroxypalmitoyl-[acyl-carrier protein] <=> trans-Hexadec-2-enoyl-[acp] + H2O (R04544, EC 4.2.1.59). Catalysed by 3-hydroxyacyl-[acyl-carrier-protein] dehydratase: fabZ.
Step 28: trans-Hexadec-2-enoyl-[acp] <=> Hexadecanoyl-[acp]. Hexadecanoyl-[acp] + NAD+ <=> trans-Hexadec-2-enoyl-[acp] + NADH + H+ (R04969, EC 1.3.1.9). Catalysed by enoyl-[acyl-carrier protein] reductase I: fabI. Alternatively: Hexadecanoyl-[acp] + NADP+ <=> trans-Hexadec-2-enoyl-[acp] + NADPH + H+ (R04970, EC 1.3.1.10). Catalysed by enoyl-[acyl-carrier protein] reductase I: fabI.

[De novo purine biosynthesis, PRPP + glutamine => IMP (module M00048, complete in this genome)]
Step 1: 5-Phospho-alpha-D-ribose 1-diphosphate + L-Glutamine <=> 5-Phosphoribosylamine. 5-Phosphoribosylamine + Diphosphate + L-Glutamate <=> L-Glutamine + 5-Phospho-alpha-D-ribose 1-diphosphate + H2O (R01072, EC 2.4.2.14). Catalysed by amidophosphoribosyltransferase: purF (LCH97_03060).
Step 2: 5-Phosphoribosylamine <=> 5'-Phosphoribosylglycinamide. ATP + 5-Phosphoribosylamine + Glycine <=> ADP + Orthophosphate + 5'-Phosphoribosylglycinamide (R04144, EC 6.3.4.13). Catalysed by phosphoribosylamine---glycine ligase: purD (LCH97_11755).
Step 3: 5'-Phosphoribosylglycinamide <=> 5'-Phosphoribosyl-N-formylglycinamide. 10-Formyltetrahydrofolate + 5'-Phosphoribosylglycinamide <=> Tetrahydrofolate + 5'-Phosphoribosyl-N-formylglycinamide (R04325, EC 2.1.2.2). Catalysed by phosphoribosylglycinamide formyltransferase 1: purN (LCH97_00345). Alternatively: Formate + ATP + 5'-Phosphoribosylglycinamide <=> ADP + Orthophosphate + 5'-Phosphoribosyl-N-formylglycinamide (R06974, EC 6.3.1.21). Catalysed by phosphoribosylglycinamide formyltransferase 2: purT (LCH97_13100).
Step 4: 5'-Phosphoribosyl-N-formylglycinamide <=> 2-(Formamido)-N1-(5'-phosphoribosyl)acetamidine. ATP + 5'-Phosphoribosyl-N-formylglycinamide + L-Glutamine + H2O <=> ADP + Orthophosphate + 2-(Formamido)-N1-(5'-phosphoribosyl)acetamidine + L-Glutamate (R04463, EC 6.3.5.3). Catalysed by phosphoribosylformylglycinamidine synthase: purL (LCH97_03645).
Step 5: 2-(Formamido)-N1-(5'-phosphoribosyl)acetamidine <=> Aminoimidazole ribotide. ATP + 2-(Formamido)-N1-(5'-phosphoribosyl)acetamidine <=> ADP + Orthophosphate + Aminoimidazole ribotide (R04208, EC 6.3.3.1). Catalysed by phosphoribosylformylglycinamidine cyclo-ligase: purM (LCH97_00340).
Step 6: Aminoimidazole ribotide <=> 5-Carboxyamino-1-(5-phospho-D-ribosyl)imidazole. Reaction R07404.
Step 7: 5-Carboxyamino-1-(5-phospho-D-ribosyl)imidazole <=> 1-(5-Phospho-D-ribosyl)-5-amino-4-imidazolecarboxylate (R07405, EC 5.4.99.18). Catalysed by 5-(carboxyamino)imidazole ribonucleotide mutase: purE (LCH97_10430).
Step 8: 1-(5-Phospho-D-ribosyl)-5-amino-4-imidazolecarboxylate <=> 1-(5'-Phosphoribosyl)-5-amino-4-(N-succinocarboxamide)-imidazole. Reaction R04591.
Step 9: 1-(5'-Phosphoribosyl)-5-amino-4-(N-succinocarboxamide)-imidazole <=> 1-(5'-Phosphoribosyl)-5-amino-4-imidazolecarboxamide. 1-(5'-Phosphoribosyl)-5-amino-4-(N-succinocarboxamide)-imidazole <=> Fumarate + 1-(5'-Phosphoribosyl)-5-amino-4-imidazolecarboxamide (R04559, EC 4.3.2.2). Catalysed by adenylosuccinate lyase: purB (LCH97_09725).
Step 10: 1-(5'-Phosphoribosyl)-5-amino-4-imidazolecarboxamide <=> 1-(5'-Phosphoribosyl)-5-formamido-4-imidazolecarboxamide. 10-Formyltetrahydrofolate + 1-(5'-Phosphoribosyl)-5-amino-4-imidazolecarboxamide <=> Tetrahydrofolate + 1-(5'-Phosphoribosyl)-5-formamido-4-imidazolecarboxamide (R04560, EC 2.1.2.3). Catalysed by phosphoribosylaminoimidazolecarboxamide formyltransferase / IMP cyclohydrolase: purH (LCH97_11765).
Step 11: 1-(5'-Phosphoribosyl)-5-formamido-4-imidazolecarboxamide <=> IMP. IMP + H2O <=> 1-(5'-Phosphoribosyl)-5-formamido-4-imidazolecarboxamide (R01127, EC 3.5.4.10). Catalysed by phosphoribosylaminoimidazolecarboxamide formyltransferase / IMP cyclohydrolase: purH.

[Pimeloyl-ACP biosynthesis, BioC-BioH pathway, malonyl-ACP => pimeloyl-ACP (module M00572, complete in this genome)]
Step 1: Malonyl-[acyl-carrier protein] <=> Malonyl-[acp] methyl ester. S-Adenosyl-L-methionine + Malonyl-[acyl-carrier protein] <=> S-Adenosyl-L-homocysteine + Malonyl-[acp] methyl ester (R09543, EC 2.1.1.197). Catalysed by malonyl-CoA O-methyltransferase: bioC (LCH97_11435).
Step 2: Malonyl-[acp] methyl ester <=> 3-Ketoglutaryl-[acp] methyl ester. Malonyl-[acp] methyl ester + Malonyl-[acyl-carrier protein] <=> 3-Ketoglutaryl-[acp] methyl ester + CO2 + Acyl-carrier protein (R10115, EC 2.3.1.179). Catalysed by 3-oxoacyl-[acyl-carrier-protein] synthase II: fabF.
Step 3: 3-Ketoglutaryl-[acp] methyl ester <=> 3-Hydroxyglutaryl-[acp] methyl ester. 3-Ketoglutaryl-[acp] methyl ester + NADPH + H+ <=> 3-Hydroxyglutaryl-[acp] methyl ester + NADP+ (R10116, EC 1.1.1.100). Catalysed by 3-oxoacyl-[acyl-carrier protein] reductase: fabG.
Step 4: 3-Hydroxyglutaryl-[acp] methyl ester <=> Enoylglutaryl-[acp] methyl ester. 3-Hydroxyglutaryl-[acp] methyl ester <=> Enoylglutaryl-[acp] methyl ester + H2O (R10117, EC 4.2.1.59). Catalysed by 3-hydroxyacyl-[acyl-carrier-protein] dehydratase: fabZ.
Step 5: Enoylglutaryl-[acp] methyl ester <=> Glutaryl-[acp] methyl ester. Enoylglutaryl-[acp] methyl ester + NADPH + H+ <=> Glutaryl-[acp] methyl ester + NADP+ (R10118, EC 1.3.1.10). Catalysed by enoyl-[acyl-carrier protein] reductase I: fabI.
Step 6: Glutaryl-[acp] methyl ester <=> 3-Ketopimeloyl-[acp] methyl ester. Glutaryl-[acp] methyl ester + Malonyl-[acyl-carrier protein] <=> 3-Ketopimeloyl-[acp] methyl ester + CO2 + Acyl-carrier protein (R10119, EC 2.3.1.179). Catalysed by 3-oxoacyl-[acyl-carrier-protein] synthase II: fabF.
Step 7: 3-Ketopimeloyl-[acp] methyl ester <=> 3-Hydroxypimeloyl-[acp] methyl ester. 3-Ketopimeloyl-[acp] methyl ester + NADPH + H+ <=> 3-Hydroxypimeloyl-[acp] methyl ester + NADP+ (R10120, EC 1.1.1.100). Catalysed by 3-oxoacyl-[acyl-carrier protein] reductase: fabG.
Step 8: 3-Hydroxypimeloyl-[acp] methyl ester <=> Enoylpimeloyl-[acp] methyl ester. 3-Hydroxypimeloyl-[acp] methyl ester <=> Enoylpimeloyl-[acp] methyl ester + H2O (R10121, EC 4.2.1.59). Catalysed by 3-hydroxyacyl-[acyl-carrier-protein] dehydratase: fabZ.
Step 9: Enoylpimeloyl-[acp] methyl ester <=> Pimeloyl-[acyl-carrier protein] methyl ester. Enoylpimeloyl-[acp] methyl ester + NADPH + H+ <=> Pimeloyl-[acyl-carrier protein] methyl ester + NADP+ (R10122, EC 1.3.1.10). Catalysed by enoyl-[acyl-carrier protein] reductase I: fabI.
Step 10: Pimeloyl-[acyl-carrier protein] methyl ester <=> Pimeloyl-[acyl-carrier protein]. Pimeloyl-[acyl-carrier protein] methyl ester + H2O <=> Pimeloyl-[acyl-carrier protein] + Methanol (R09725, EC 3.1.1.85). Catalysed by pimeloyl-[acyl-carrier protein] methyl ester esterase: bioH (LCH97_11440).

[Valine/isoleucine biosynthesis, pyruvate => valine / 2-oxobutanoate => isoleucine (module M00019, complete in this genome)]
Step 1: Pyruvate <=> (S)-2-Acetolactate. (S)-2-Acetolactate + CO2 <=> 2 Pyruvate (R00226, EC 2.2.1.6). Catalysed by acetolactate synthase I/II/III large subunit: ilvB (LCH97_13900); acetolactate synthase I/III small subunit: ilvN (LCH97_13905).
Step 2: (S)-2-Acetolactate <=> 3-Hydroxy-3-methyl-2-oxobutanoic acid (R05071, EC 1.1.1.86). Catalysed by ketol-acid reductoisomerase: ilvC (LCH97_13910).
Step 3: 3-Hydroxy-3-methyl-2-oxobutanoic acid => (R)-2,3-Dihydroxy-3-methylbutanoate. (R)-2,3-Dihydroxy-3-methylbutanoate + NADP+ <=> 3-Hydroxy-3-methyl-2-oxobutanoic acid + NADPH + H+ (R04440, EC 1.1.1.86). Catalysed by ketol-acid reductoisomerase: ilvC.
Alternative to steps 2-3: (S)-2-Acetolactate => (R)-2,3-Dihydroxy-3-methylbutanoate. (R)-2,3-Dihydroxy-3-methylbutanoate + NADP+ <=> (S)-2-Acetolactate + NADPH + H+ (R04439, EC 1.1.1.86). Catalysed by ketol-acid reductoisomerase: ilvC.
Step 4: (R)-2,3-Dihydroxy-3-methylbutanoate <=> 3-Methyl-2-oxobutanoic acid. (R)-2,3-Dihydroxy-3-methylbutanoate <=> 3-Methyl-2-oxobutanoic acid + H2O (R04441, EC 4.2.1.9). Catalysed by dihydroxy-acid dehydratase: ilvD (LCH97_07220).
Step 5: 3-Methyl-2-oxobutanoic acid <=> L-Valine. Reaction R01214.
Step 6: New starting compound: 2-Oxobutanoate <=> (S)-2-Aceto-2-hydroxybutanoate. Pyruvate + 2-Oxobutanoate <=> (S)-2-Aceto-2-hydroxybutanoate + CO2 (R08648, EC 2.2.1.6). Catalysed by acetolactate synthase I/II/III large subunit: ilvB; acetolactate synthase I/III small subunit: ilvN.
Step 7: (S)-2-Aceto-2-hydroxybutanoate <=> (R)-3-Hydroxy-3-methyl-2-oxopentanoate (R05069, EC 1.1.1.86). Catalysed by ketol-acid reductoisomerase: ilvC.
Step 8: (R)-3-Hydroxy-3-methyl-2-oxopentanoate => (R)-2,3-Dihydroxy-3-methylpentanoate. (R)-2,3-Dihydroxy-3-methylpentanoate + NADP+ <=> (R)-3-Hydroxy-3-methyl-2-oxopentanoate + NADPH + H+ (R05068, EC 1.1.1.86). Catalysed by ketol-acid reductoisomerase: ilvC.
Step 9: (R)-2,3-Dihydroxy-3-methylpentanoate <=> (S)-3-Methyl-2-oxopentanoic acid. (R)-2,3-Dihydroxy-3-methylpentanoate <=> (S)-3-Methyl-2-oxopentanoic acid + H2O (R05070, EC 4.2.1.9). Catalysed by dihydroxy-acid dehydratase: ilvD.
Step 10: (S)-3-Methyl-2-oxopentanoic acid <=> L-Isoleucine. Reaction R02199.

[Heme biosynthesis, plants and bacteria, glutamate => heme (module M00121, complete in this genome)]
Step 1: L-Glutamate <=> L-Glutamyl-tRNA(Glu). tRNA(Glu) + L-Glutamate + ATP <=> L-Glutamyl-tRNA(Glu) + Diphosphate + AMP (R05578, EC 6.1.1.17). Catalysed by glutamyl-tRNA synthetase: gltX (LCH97_00545).
Step 2: L-Glutamyl-tRNA(Glu) <=> (S)-4-Amino-5-oxopentanoate. L-Glutamyl-tRNA(Glu) + NADPH + H+ <=> (S)-4-Amino-5-oxopentanoate + tRNA(Glu) + NADP+ (R04109, EC 1.2.1.70). Catalysed by glutamyl-tRNA reductase: hemA (LCH97_11490).
Step 3: (S)-4-Amino-5-oxopentanoate <=> 5-Aminolevulinate. 5-Aminolevulinate <=> (S)-4-Amino-5-oxopentanoate (R02272, EC 5.4.3.8). Catalysed by glutamate-1-semialdehyde 2,1-aminomutase: LCH97_03875, hemL (LCH97_13230).
Step 4: 5-Aminolevulinate <=> Porphobilinogen. 2 5-Aminolevulinate <=> Porphobilinogen + 2 H2O (R00036, EC 4.2.1.24). Catalysed by porphobilinogen synthase: hemB (LCH97_08840).
Step 5: Porphobilinogen <=> Hydroxymethylbilane. 4 Porphobilinogen + H2O <=> Hydroxymethylbilane + 4 Ammonia (R00084, EC 2.5.1.61). Catalysed by hydroxymethylbilane synthase: hemC (LCH97_13635).
Step 6: Hydroxymethylbilane <=> Uroporphyrinogen III. Reaction R03165.
Step 7: Uroporphyrinogen III <=> Coproporphyrinogen III. Uroporphyrinogen III <=> Coproporphyrinogen III + 4 CO2 (R03197, EC 4.1.1.37). Catalysed by uroporphyrinogen decarboxylase: hemE (LCH97_09370).
Step 8: Coproporphyrinogen III <=> Protoporphyrinogen IX. Coproporphyrinogen III + Oxygen <=> Protoporphyrinogen IX + 2 CO2 + 2 H2O (R03220, EC 1.3.3.3). Catalysed by coproporphyrinogen III oxidase: hemF (LCH97_14615). Alternatively: Coproporphyrinogen III + 2 S-Adenosyl-L-methionine <=> Protoporphyrinogen IX + 2 CO2 + 2 L-Methionine + 2 5'-Deoxyadenosine (R06895, EC 1.3.98.3). Catalysed by oxygen-independent coproporphyrinogen III oxidase: hemN (LCH97_16895).
Step 9: Protoporphyrinogen IX <=> Protoporphyrin. Reaction R03222 or R09489 or R12605.
Step 10: Protoporphyrin <=> Heme. Protoporphyrin + Fe2+ <=> Heme + 2 H+ (R00310, EC 4.98.1.1). Catalysed by protoporphyrin/coproporphyrin ferrochelatase: hemH (LCH97_03765).

[Histidine biosynthesis, PRPP => histidine (module M00026, complete in this genome)]
Step 1: 5-Phospho-alpha-D-ribose 1-diphosphate <=> 1-(5-Phospho-D-ribosyl)-ATP. 1-(5-Phospho-D-ribosyl)-ATP + Diphosphate <=> ATP + 5-Phospho-alpha-D-ribose 1-diphosphate (R01071, EC 2.4.2.17). Catalysed by ATP phosphoribosyltransferase: hisG (LCH97_13980).
Step 2: 1-(5-Phospho-D-ribosyl)-ATP <=> Phosphoribosyl-AMP. 1-(5-Phospho-D-ribosyl)-ATP + H2O <=> Phosphoribosyl-AMP + Diphosphate (R04035, EC 3.6.1.31). Catalysed by phosphoribosyl-ATP pyrophosphohydrolase: LCH97_14025.
Step 3: Phosphoribosyl-AMP <=> 5-(5-Phospho-D-ribosylaminoformimino)-1-(5-phosphoribosyl)-imidazole-4-carboxamide. Phosphoribosyl-AMP + H2O <=> 5-(5-Phospho-D-ribosylaminoformimino)-1-(5-phosphoribosyl)-imidazole-4-carboxamide (R04037, EC 3.5.4.19). Catalysed by phosphoribosyl-AMP cyclohydrolase: hisI (LCH97_14020).
Step 4: 5-(5-Phospho-D-ribosylaminoformimino)-1-(5-phosphoribosyl)-imidazole-4-carboxamide <=> N-(5'-Phospho-D-1'-ribulosylformimino)-5-amino-1-(5''-phospho-D-ribosyl)-4-imidazolecarboxamide (R04640, EC 5.3.1.16). Catalysed by phosphoribosylformimino-5-aminoimidazole carboxamide ribotide isomerase: hisA (LCH97_14010).
Step 5: N-(5'-Phospho-D-1'-ribulosylformimino)-5-amino-1-(5''-phospho-D-ribosyl)-4-imidazolecarboxamide <=> D-erythro-1-(Imidazol-4-yl)glycerol 3-phosphate. N-(5'-Phospho-D-1'-ribulosylformimino)-5-amino-1-(5''-phospho-D-ribosyl)-4-imidazolecarboxamide + L-Glutamine <=> D-erythro-1-(Imidazol-4-yl)glycerol 3-phosphate + 1-(5'-Phosphoribosyl)-5-amino-4-imidazolecarboxamide + L-Glutamate (R04558, EC 4.3.2.10). Catalysed by imidazole glycerol-phosphate synthase subunit HisF: hisF (LCH97_14015); imidazole glycerol-phosphate synthase subunit HisH: hisH (LCH97_14005).
Step 6: D-erythro-1-(Imidazol-4-yl)glycerol 3-phosphate <=> 3-(Imidazol-4-yl)-2-oxopropyl phosphate. D-erythro-1-(Imidazol-4-yl)glycerol 3-phosphate <=> 3-(Imidazol-4-yl)-2-oxopropyl phosphate + H2O (R03457, EC 4.2.1.19). Catalysed by imidazoleglycerol-phosphate dehydratase: hisB (LCH97_14000).
Step 7: 3-(Imidazol-4-yl)-2-oxopropyl phosphate <=> L-Histidinol phosphate. Reaction R03243.
Step 8: L-Histidinol phosphate <=> L-Histidinol. Reaction R03013.
Step 9: L-Histidinol <=> L-Histidinal. L-Histidinol + NAD+ <=> L-Histidinal + NADH + H+ (R03012, EC 1.1.1.23). Catalysed by histidinol dehydrogenase: hisD (LCH97_13985).
Step 10: L-Histidinal <=> L-Histidine. L-Histidinal + H2O + NAD+ <=> L-Histidine + NADH + H+ (R01163, EC 1.1.1.23). Catalysed by histidinol dehydrogenase: hisD.

[Lysine biosynthesis, succinyl-DAP pathway, aspartate => lysine (module M00016, complete in this genome)]
Step 1: L-Aspartate <=> 4-Phospho-L-aspartate. Reaction R00480.
Step 2: 4-Phospho-L-aspartate <=> L-Aspartate 4-semialdehyde. Reaction R02291.
Step 3: L-Aspartate 4-semialdehyde <=> (2S,4S)-4-Hydroxy-2,3,4,5-tetrahydrodipicolinate. L-Aspartate 4-semialdehyde + Pyruvate <=> (2S,4S)-4-Hydroxy-2,3,4,5-tetrahydrodipicolinate + H2O (R10147, EC 4.3.3.7). Catalysed by 4-hydroxy-tetrahydrodipicolinate synthase: dapA (LCH97_16905).
Step 4: (2S,4S)-4-Hydroxy-2,3,4,5-tetrahydrodipicolinate <=> 2,3,4,5-Tetrahydrodipicolinate. 2,3,4,5-Tetrahydrodipicolinate + NAD+ + H2O <=> (2S,4S)-4-Hydroxy-2,3,4,5-tetrahydrodipicolinate + NADH + H+ (R04198, EC 1.17.1.8). Catalysed by 4-hydroxy-tetrahydrodipicolinate reductase: dapB (LCH97_01115). Alternatively: 2,3,4,5-Tetrahydrodipicolinate + NADP+ + H2O <=> (2S,4S)-4-Hydroxy-2,3,4,5-tetrahydrodipicolinate + NADPH + H+ (R04199, EC 1.17.1.8). Catalysed by 4-hydroxy-tetrahydrodipicolinate reductase: dapB.
Step 5: 2,3,4,5-Tetrahydrodipicolinate <=> N-Succinyl-2-L-amino-6-oxoheptanedioate. Succinyl-CoA + 2,3,4,5-Tetrahydrodipicolinate + H2O <=> CoA + N-Succinyl-2-L-amino-6-oxoheptanedioate (R04365, EC 2.3.1.117). Catalysed by 2,3,4,5-tetrahydropyridine-2,6-dicarboxylate N-succinyltransferase: dapD (LCH97_16535).
Step 6: N-Succinyl-2-L-amino-6-oxoheptanedioate <=> N-Succinyl-LL-2,6-diaminoheptanedioate. N-Succinyl-LL-2,6-diaminoheptanedioate + 2-Oxoglutarate <=> N-Succinyl-2-L-amino-6-oxoheptanedioate + L-Glutamate (R04475, EC 2.6.1.17). Catalysed by N-succinyldiaminopimelate aminotransferase: dapC (LCH97_16540).
Step 7: N-Succinyl-LL-2,6-diaminoheptanedioate <=> LL-2,6-Diaminoheptanedioate. N-Succinyl-LL-2,6-diaminoheptanedioate + H2O <=> Succinate + LL-2,6-Diaminoheptanedioate (R02734, EC 3.5.1.18). Catalysed by succinyl-diaminopimelate desuccinylase: dapE (LCH97_01250).
Step 8: LL-2,6-Diaminoheptanedioate <=> meso-2,6-Diaminoheptanedioate (R02735, EC 5.1.1.7). Catalysed by diaminopimelate epimerase: dapF (LCH97_05200).
Step 9: meso-2,6-Diaminoheptanedioate <=> L-Lysine. meso-2,6-Diaminoheptanedioate <=> L-Lysine + CO2 (R00451, EC 4.1.1.20). Catalysed by diaminopimelate decarboxylase: lysA (LCH97_02655).

[Shikimate pathway, phosphoenolpyruvate + erythrose-4P => chorismate (module M00022, complete in this genome)]
Step 1: Phosphoenolpyruvate + D-Erythrose 4-phosphate <=> 2-Dehydro-3-deoxy-D-arabino-heptonate 7-phosphate. Phosphoenolpyruvate + D-Erythrose 4-phosphate + H2O <=> 2-Dehydro-3-deoxy-D-arabino-heptonate 7-phosphate + Orthophosphate (R01826, EC 2.5.1.54). Catalysed by 3-deoxy-7-phosphoheptulonate synthase: aroG (LCH97_13395); 3-deoxy-7-phosphoheptulonate synthase: aroF (LCH97_05220).
Step 2: 2-Dehydro-3-deoxy-D-arabino-heptonate 7-phosphate <=> 3-Dehydroquinate. 2-Dehydro-3-deoxy-D-arabino-heptonate 7-phosphate <=> 3-Dehydroquinate + Orthophosphate (R03083, EC 4.2.3.4). Catalysed by 3-dehydroquinate synthase: aroB (LCH97_14795).
Step 3: 3-Dehydroquinate <=> 3-Dehydroshikimate. 3-Dehydroquinate <=> 3-Dehydroshikimate + H2O (R03084, EC 4.2.1.10). Catalysed by 3-dehydroquinate dehydratase II: aroQ (LCH97_09310).
Step 4: 3-Dehydroshikimate <=> Shikimate. Shikimate + NADP+ <=> 3-Dehydroshikimate + NADPH + H+ (R02413, EC 1.1.1.25). Catalysed by shikimate dehydrogenase: aroE (LCH97_16725).
Step 5: Shikimate <=> Shikimate 3-phosphate. ATP + Shikimate <=> ADP + Shikimate 3-phosphate (R02412, EC 2.7.1.71). Catalysed by shikimate kinase: aroK (LCH97_14800).
Step 6: Shikimate 3-phosphate <=> 5-O-(1-Carboxyvinyl)-3-phosphoshikimate. Phosphoenolpyruvate + Shikimate 3-phosphate <=> Orthophosphate + 5-O-(1-Carboxyvinyl)-3-phosphoshikimate (R03460, EC 2.5.1.19). Catalysed by 3-phosphoshikimate 1-carboxyvinyltransferase: aroA (LCH97_00080).
Step 7: 5-O-(1-Carboxyvinyl)-3-phosphoshikimate <=> Chorismate. 5-O-(1-Carboxyvinyl)-3-phosphoshikimate <=> Chorismate + Orthophosphate (R01714, EC 4.2.3.5). Catalysed by chorismate synthase: aroC (LCH97_08820).

[Glycolysis (Embden-Meyerhof pathway), glucose => pyruvate (module M00001, complete in this genome)]
Step 1: alpha-D-Glucose <=> alpha-D-Glucose 6-phosphate. Reaction R01786 or R02189 or R09085.
Step 2: alpha-D-Glucose 6-phosphate <=> D-Fructose 6-phosphate (R13199, EC 5.3.1.9). Catalysed by glucose-6-phosphate isomerase: pgi (LCH97_02915), pgi (LCH97_11720).
Step 3: D-Fructose 6-phosphate <=> D-Fructose 1,6-bisphosphate. Reaction R00756 or R05805.
Step 4: D-Fructose 1,6-bisphosphate <=> Glycerone phosphate + D-Glyceraldehyde 3-phosphate (R01068, EC 4.1.2.13). Catalysed by fructose-bisphosphate aldolase, class II: fba (LCH97_13410).
Step 5: Glycerone phosphate <=> D-Glyceraldehyde 3-phosphate. D-Glyceraldehyde 3-phosphate <=> Glycerone phosphate (R01015, EC 5.3.1.1). Catalysed by triosephosphate isomerase (TIM): tpiA (LCH97_15425).
Step 6: D-Glyceraldehyde 3-phosphate <=> 3-Phospho-D-glyceroyl phosphate. D-Glyceraldehyde 3-phosphate + Orthophosphate + NAD+ <=> 3-Phospho-D-glyceroyl phosphate + NADH + H+ (R01061, EC 1.2.1.12). Catalysed by glyceraldehyde 3-phosphate dehydrogenase (phosphorylating): gap (LCH97_13425), gap (LCH97_13760).
Step 7: 3-Phospho-D-glyceroyl phosphate <=> 3-Phospho-D-glycerate. Reaction R01512.
Step 8: 3-Phospho-D-glycerate <=> 2-Phospho-D-glycerate. 2-Phospho-D-glycerate <=> 3-Phospho-D-glycerate (R01518, EC 5.4.2.12). Catalysed by 2,3-bisphosphoglycerate-independent phosphoglycerate mutase: gpmI (LCH97_08665).
Step 9: 2-Phospho-D-glycerate <=> Phosphoenolpyruvate. 2-Phospho-D-glycerate <=> Phosphoenolpyruvate + H2O (R00658, EC 4.2.1.11). Catalysed by enolase 1/2/3: eno (LCH97_08200).
Step 10: Phosphoenolpyruvate <=> Pyruvate. ATP + Pyruvate <=> ADP + Phosphoenolpyruvate (R00200, EC 2.7.1.40). Catalysed by pyruvate kinase: pyk (LCH97_04610).

[Cobalamin biosynthesis, cobyrinate a,c-diamide => cobalamin (module M00122, complete in this genome)]
Step 1: Cob(II)yrinate a,c diamide <=> Adenosyl cobyrinate a,c diamide. 2 ATP + 2 Cob(II)yrinate a,c diamide + [Reduced NADPH---hemoprotein reductase] <=> 2 Triphosphate + 2 Adenosyl cobyrinate a,c diamide + [Oxidized NADPH---hemoprotein reductase] (R12184, EC 2.5.1.17). Catalysed by cob(I)alamin adenosyltransferase: cobO (LCH97_05355).
Step 2: Adenosyl cobyrinate a,c diamide <=> Adenosyl cobyrinate hexaamide. Reaction R05225.
Step 3: Adenosyl cobyrinate hexaamide <=> Adenosyl cobinamide. ATP + Adenosyl cobyrinate hexaamide + (R)-1-Aminopropan-2-ol <=> ADP + Orthophosphate + Adenosyl cobinamide (R07302, EC 6.3.1.10). Catalysed by cobalamin biosynthesis protein CobC: cobD (LCH97_05370).
Step 4: Adenosyl cobinamide <=> Adenosyl cobinamide phosphate. Adenosyl cobinamide + ATP <=> Adenosyl cobinamide phosphate + ADP (R05221, EC 2.7.1.156). Catalysed by adenosylcobinamide kinase / adenosylcobinamide-phosphate guanylyltransferase: cobU (LCH97_11955). Alternatively: Adenosyl cobinamide + GTP <=> Adenosyl cobinamide phosphate + GDP (R06558, EC 2.7.1.156). Catalysed by adenosylcobinamide kinase / adenosylcobinamide-phosphate guanylyltransferase: cobU.
Alternative to steps 3-4: Adenosyl cobyrinate hexaamide <=> Adenosyl cobinamide phosphate. Adenosyl cobyrinate hexaamide + D-1-Aminopropan-2-ol O-phosphate + ATP <=> Adenosyl cobinamide phosphate + ADP + Orthophosphate (R06529, EC 6.3.1.10). Catalysed by cobalamin biosynthesis protein CobC: cobD.
Step 5: Adenosyl cobinamide phosphate <=> Adenosine-GDP-cobinamide. Adenosyl cobinamide phosphate + GTP <=> Adenosine-GDP-cobinamide + Diphosphate (R05222, EC 2.7.7.62). Catalysed by adenosylcobinamide kinase / adenosylcobinamide-phosphate guanylyltransferase: cobU.
Step 6: New starting compound: Dimethylbenzimidazole <=> N1-(5-Phospho-alpha-D-ribosyl)-5,6-dimethylbenzimidazole. Nicotinate D-ribonucleotide + Dimethylbenzimidazole <=> Nicotinate + N1-(5-Phospho-alpha-D-ribosyl)-5,6-dimethylbenzimidazole + H+ (R04148, EC 2.4.2.21). Catalysed by nicotinate-nucleotide--dimethylbenzimidazole phosphoribosyltransferase: cobT (LCH97_11965).
Step 7: N1-(5-Phospho-alpha-D-ribosyl)-5,6-dimethylbenzimidazole <=> alpha-Ribazole. Reaction R04594.
